# Pyruvate metabolism - Stenotrophomonas sp. P2112
KEGG pathway stez00620
Organism: Stenotrophomonas sp. P2112 (Prokaryotes > Bacteria > other Gammaproteobacteria > Stenotrophomonas)
Genes are placed on KEGG's reference pathway by orthology. The organism may not use every step.
Only part of this genome's gene assignments is listed here.
Class: Metabolism > Carbohydrate metabolism

Pyruvate oxidation, pyruvate => acetyl-CoA (module M00307, complete in this genome):
(1) Pyruvate + Thiamin diphosphate => 2-(alpha-Hydroxyethyl)thiamine diphosphate. Pyruvate + Thiamin diphosphate <=> 2-(alpha-Hydroxyethyl)thiamine diphosphate + CO2 (R00014, EC 1.2.4.1). Catalysed by pyruvate dehydrogenase E1 component: aceE (ACEPA4_02060).
(2) 2-(alpha-Hydroxyethyl)thiamine diphosphate + Enzyme N6-(lipoyl)lysine <=> [Dihydrolipoyllysine-residue acetyltransferase] S-acetyldihydrolipoyllysine + Thiamin diphosphate (R03270, EC 1.2.4.1). Catalysed by pyruvate dehydrogenase E1 component: aceE.
(3) [Dihydrolipoyllysine-residue acetyltransferase] S-acetyldihydrolipoyllysine <=> Acetyl-CoA + Enzyme N6-(dihydrolipoyl)lysine. Acetyl-CoA + Enzyme N6-(dihydrolipoyl)lysine <=> CoA + [Dihydrolipoyllysine-residue acetyltransferase] S-acetyldihydrolipoyllysine (R02569, EC 2.3.1.12). Catalysed by pyruvate dehydrogenase E2 component (dihydrolipoyllysine-residue acetyltransferase): aceF (ACEPA4_17495).
  Alternative to steps 1-3: Pyruvate => Acetyl-CoA. Pyruvate + CoA + NAD+ <=> Acetyl-CoA + CO2 + NADH + H+ (R00209, EC 1.2.1.104). Catalysed by pyruvate dehydrogenase E1 component: aceE; dihydrolipoyl dehydrogenase: lpdA (ACEPA4_13020), lpdA (ACEPA4_17490); pyruvate dehydrogenase E2 component (dihydrolipoyllysine-residue acetyltransferase): aceF.
(4) Enzyme N6-(dihydrolipoyl)lysine <=> Enzyme N6-(lipoyl)lysine. Enzyme N6-(dihydrolipoyl)lysine + NAD+ <=> Enzyme N6-(lipoyl)lysine + NADH + H+ (R07618, EC 1.8.1.4). Catalysed by dihydrolipoyl dehydrogenase: lpdA.

C4-dicarboxylic acid cycle, NADP - malic enzyme type (module M00172, partly present):
(1) Phosphoenolpyruvate => Oxaloacetate. Orthophosphate + Oxaloacetate <=> H2O + Phosphoenolpyruvate + CO2 (R00345, EC 4.1.1.31). Catalysed by phosphoenolpyruvate carboxylase: ppc (ACEPA4_03365).
(2) Oxaloacetate <=> (S)-Malate. Reaction R00343.
(3) (S)-Malate <=> Pyruvate + CO2. (S)-Malate + NADP+ <=> Pyruvate + CO2 + NADPH + H+ (R00216, EC 1.1.1.40). Catalysed by malate dehydrogenase (oxaloacetate-decarboxylating)(NADP+): ACEPA4_16675.
(4) Pyruvate <=> Phosphoenolpyruvate. Reaction R00206.

Further reactions:
  Phosphoenolpyruvate => Pyruvate. ATP + Pyruvate <=> ADP + Phosphoenolpyruvate (R00200, EC 2.7.1.40). Catalysed by pyruvate kinase: pyk (ACEPA4_15995).
  Acetate <=> Acetyl adenylate. ATP + Acetate <=> Diphosphate + Acetyl adenylate (R00316, EC 6.2.1.1). Catalysed by acetyl-CoA synthetase: acs (ACEPA4_19720).
  Acetyl adenylate <=> Acetyl-CoA. Acetyl adenylate + CoA <=> AMP + Acetyl-CoA (R00236, EC 6.2.1.1). Catalysed by acetyl-CoA synthetase: acs.
  Acetyl-CoA => (S)-Malate. (S)-Malate + CoA <=> Acetyl-CoA + H2O + Glyoxylate (R00472, EC 2.3.3.9). Catalysed by malate synthase: aceB (ACEPA4_00855).
  Acetyl-CoA => Malonyl-CoA. ATP + Acetyl-CoA + HCO3- <=> ADP + Orthophosphate + Malonyl-CoA (R00742, EC 6.4.1.2). Catalysed by acetyl-CoA carboxylase, biotin carboxylase subunit: accC (ACEPA4_18030); acetyl-CoA carboxylase carboxyl transferase subunit beta: accD (ACEPA4_14085); acetyl-CoA carboxylase biotin carboxyl carrier protein: accB (ACEPA4_18025).
  Pyruvate <=> (R)-Lactate. (R)-Lactate + Quinone <=> Pyruvate + Hydroquinone (R11591, EC 1.1.5.12). Catalysed by D-lactate dehydrogenase (quinone): dld (ACEPA4_11925).
  (R)-Lactate <=> Pyruvate. (R)-Lactate + NAD+ <=> Pyruvate + NADH + H+ (R00704, EC 1.1.1.28). Catalysed by D-lactate dehydrogenase (quinone): dld.
  Phosphoenolpyruvate => Pyruvate. Nucleoside triphosphate + Pyruvate <=> NDP + Phosphoenolpyruvate (R02320, EC 2.7.1.40). Catalysed by pyruvate kinase: pyk.
  (S)-Malate <=> Fumarate. (S)-Malate <=> Fumarate + H2O (R01082, EC 4.2.1.2). Catalysed by fumarate hydratase, class I: ACEPA4_13120.
  (S)-Malate <=> Oxaloacetate. (S)-Malate + FAD <=> Oxaloacetate + FADH2 (R01257, EC 1.1.5.4). Catalysed by malate dehydrogenase (quinone): mqo (ACEPA4_05570).
  (S)-Lactate => Pyruvate. (S)-Lactate + 2 Ferricytochrome c <=> Pyruvate + 2 Ferrocytochrome c + 2 H+ (R00196, EC 1.1.2.3). Catalysed by L-lactate dehydrogenase (cytochrome): lldD (ACEPA4_11930).
  Ethanol <=> Acetaldehyde. Ethanol + NADP+ <=> Acetaldehyde + NADPH + H+ (R00746, EC 1.1.1.2). Catalysed by alcohol dehydrogenase (NADP+): ACEPA4_16865.
  Ethanol <=> Acetaldehyde. Ethanol + NAD+ <=> Acetaldehyde + NADH + H+ (R00754, EC 1.1.1.1). Catalysed by alcohol dehydrogenase, propanol-preferring: adhP (ACEPA4_00125).
  (R)-S-Lactoylglutathione => (R)-Lactate. (R)-S-Lactoylglutathione + H2O <=> Glutathione + (R)-Lactate (R01736, EC 3.1.2.6). Catalysed by hydroxyacylglutathione hydrolase: gloB (ACEPA4_04445).
  Methylglyoxal => (R)-Lactate. (R)-Lactate <=> Methylglyoxal + H2O (R09796, EC 4.2.1.130). Catalysed by D-lactate dehydratase / protein deglycase: hchA (ACEPA4_08140).
  (R)-S-Lactoylglutathione <=> Methylglyoxal. (R)-S-Lactoylglutathione <=> Glutathione + Methylglyoxal (R02530, EC 4.4.1.5). Catalysed by lactoylglutathione lyase: gloA (ACEPA4_17370).

Modules complete in this genome:
  Pyruvate oxidation, pyruvate => acetyl-CoA (M00307)
